B. fragilis ATCC 25285 (complicatedZ/CGP): Reactions with no subsystem (part 1 of 2)
Organism: an organism or community that the file does not name
210 reactions and 130 genes.

1. FACOAL160(ISO), EC 6.2.1.3
   ATP + CoA + fa6 => PPi + AMP + fa6coa  (cytosol)
   Genes: IDFEBDIA_01817 or IDFEBDIA_00307 or IDFEBDIA_02134

2. aminopeptidase, EC 3.4.13.18
   H2O + gly-asp-L <=> Glycine + L-Aspartate  (cytosol)
   Genes: IDFEBDIA_00580

3. Gly-Phe aminopeptidase, EC 3.4.11.2
   H2O + Gly-Phe <=> Glycine + L-Phenylalanine  (cytosol)
   Genes: IDFEBDIA_00580

4. aminopeptidase, EC 3.4.13.18
   H2O + L-alanylglycine <=> Glycine + L-Alanine  (cytosol)
   Genes: IDFEBDIA_00580

5. Gly-Try aminopeptidase, EC 3.4.11.2
   H2O + Gly-Tyr <=> Glycine + L-Tyrosine  (cytosol)
   Genes: IDFEBDIA_00580

6. aminopeptidase, EC 3.4.13.18
   H2O + Gly-Gln <=> Glycine + L-Glutamine  (cytosol)
   Genes: IDFEBDIA_00580

7. Gly-Cys aminopeptidase, EC 3.4.11.2
   H2O + Gly-Cys <=> Glycine + L-Cysteine  (cytosol)
   Genes: IDFEBDIA_00580

8. methionyl aminopeptidase
   H2O + gly-glu-L <=> L-Glutamate + Glycine  (cytosol)
   Genes: IDFEBDIA_00580

9. methionyl aminopeptidase
   H2O + ala-L-glu-L <=> L-Glutamate + L-Alanine  (cytosol)
   Genes: IDFEBDIA_00580

10. Protein synthesis (B. subtilis)
   0.388589 L-Glutamate + 0.904338 Glycine + 0.759012 L-Alanine + 0.506271 L-Lysine + 0.356206 L-Aspartate + 0.437557 L-Arginine + 0.388589 L-Glutamine + 0.318295 L-Serine + 0.226677 L-Methionine + 0.0837204 L-Tryptophan + 0.274066 L-Phenylalanine + 0.21404 L-Tyrosine + 0.135058 L-Cysteine + 0.665814 L-Leucine + 0.140587 L-Histidine + 0.326983 L-Proline + 0.356206 L-Asparagine + 0.624744 L-Valine + 0.374372 L-Threonine + 0.428869 L-Isoleucine <=> Protein + 7.91 H2O  (cytosol)
   Genes: IDFEBDIA_01292 or IDFEBDIA_01110 or (IDFEBDIA_00152 and IDFEBDIA_00898 and IDFEBDIA_01618 and IDFEBDIA_01615 and IDFEBDIA_01617 and IDFEBDIA_00933 and IDFEBDIA_00075 and IDFEBDIA_00413 and IDFEBDIA_00491 and IDFEBDIA_00665 and IDFEBDIA_00238 and IDFEBDIA_00897 and IDFEBDIA_00899)

11. GramNegativeBiomass
   0.031 DNA + 0.563 Protein + 0.21 mRNA + 0.00280458 CoA + 0.00280458 ACP + 0.00280458 NAD + 0.00280458 NADP + 0.00280458 K+ + 0.00280458 Mg + 0.00280458 fe3 + 0.00280458 Ca2+ + 0.00280458 Cl- + 0.00280458 Co2+ + 0.00280458 Cu2+ + 0.00280458 FAD + 0.00280458 Fe2+ + 0.00280458 Mn2+ + 0.00280458 Sulfate + 0.00280458 Zn2+ + 0.00280458 Pyridoxal phosphate + 0.00280458 Riboflavin + 0.00280458 S-Adenosyl-L-methionine + 0.00280458 10-Formyltetrahydrofolate + 0.00280458 Tetrahydrofolate + 0.00280458 5-Methyltetrahydrofolate + 0.00280458 GSH + 0.00280458 Heme + 0.00280458 Siroheme + 0.00280458 Spermidine + 0.00280458 Putrescine + 0.00280458 TPP + 0.00280458 Ubiquinone-8 + 0.00280458 2-Demethylmenaquinone 8 + 0.00280458 Menaquinone 8 + 0.00280458 Calomide + 0.00280458 BIOT + 0.00280458 UDP-N-acetylglucosamine + 0.00280458 FMN + 0.0311018 Stearoylcardiolipin (B. subtilis) + 0.0311018 Phosphatidylglycerol dioctadecanoyl + 0.0311018 phosphatidylethanolamine dioctadecanoyl + 0.0250024 core oligosaccharide lipid A + 0.0250024 Bactoprenyl diphosphate + 0.0250024 Peptidoglycan polymer (n subunits) + 40 ATP + 40 H2O => 0.00280458 apo-ACP + 39.9972 Phosphate + 0.00280458 Dimethylbenzimidazole + 0.00280458 Cobinamide + 0.0250024 Peptidoglycan polymer (n-1 subunits) + 40 ADP + 40 H+ + Biomass  (cytosol)

12. Peptidoglycan subunit synthesis
   Undecaprenyl-diphospho-N-acetylmuramoyl--N-acetylglucosamine-L-ala-D-glu-meso-2-6-diaminopimeloyl-D-ala-D-ala + Peptidoglycan polymer (n-1 subunits) <=> Bactoprenyl diphosphate + Peptidoglycan polymer (n subunits)  (cytosol)
   Genes: IDFEBDIA_01290

13. O16 antigen polymerase (periplasm)
   (O16 antigen)x2 undecaprenyl diphosphate + O16 antigen undecaprenyl diphosphate <=> Bactoprenyl diphosphate + (O16 antigen)x3 undecaprenyl diphosphate  (cytosol)
   Genes: IDFEBDIA_00981

14. O16 antigen polymerase (periplasm)
   2 O16 antigen undecaprenyl diphosphate <=> Bactoprenyl diphosphate + (O16 antigen)x2 undecaprenyl diphosphate  (cytosol)
   Genes: IDFEBDIA_00981

15. 10-Formyltetrahydrofolate:L-glutamate ligase (ADP-forming), EC 6.3.2.12, 6.3.2.17
   ATP + L-Glutamate + 10-Formyltetrahydrofolate => ADP + Phosphate + H+ + 10-Formyl-THF-L-glutamate  (cytosol)
   Genes: IDFEBDIA_02837 and IDFEBDIA_02837

16. methionyl aminopeptidase
   H2O + ala-L-Thr-L <=> L-Alanine + L-Threonine  (cytosol)
   Genes: IDFEBDIA_00580

17. aminopeptidase, EC 3.4.13.18
   H2O + Ala-Gln <=> L-Alanine + L-Glutamine  (cytosol)
   Genes: IDFEBDIA_00580

18. aminopeptidase, EC 3.4.13.18
   H2O + ala-L-asp-L <=> L-Alanine + L-Aspartate  (cytosol)
   Genes: IDFEBDIA_00580

19. aminopeptidase, EC 3.4.13.18
   H2O + Ala-His <=> L-Alanine + L-Histidine  (cytosol)
   Genes: IDFEBDIA_00580

20. methionyl aminopeptidase
   H2O + H+ + met-L-ala-L <=> L-Alanine + L-Methionine  (cytosol)
   Genes: IDFEBDIA_00580

21. L-methionine:thioredoxin-disulfide S-oxidoreductase [L-methionine (R)-S-oxide-forming], EC 1.8.4.14
   H2O + L-Methionine + trdox <=> trdrd + L-Methionine (R)-S-oxide  (cytosol)
   Genes: IDFEBDIA_01804

22. hydrogen peroxide reductase (thioredoxin), EC 1.11.1.-
   H2O2 + trdrd => 2 H2O + trdox  (cytosol)
   Genes: IDFEBDIA_01127

23. peptide-methionine:thioredoxin-disulfide S-oxidoreductase, EC 1.8.4.12
   H2O + trdox + Peptide-L-methionine <=> trdrd + Peptide-L-methionine (R)-S-oxide  (cytosol)
   Genes: IDFEBDIA_03377

24. O3-acetyl-L-serine:thiosulfate 2-amino-2-carboxyethyltransferase (reducing, L-cysteine-forming), EC 2.5.1.47, 2.5.1.49
   H2S2O3 + O-Acetyl-L-serine + trdrd => Acetate + H+ + Sulfite + L-Cysteine + trdox  (cytosol)
   Genes: IDFEBDIA_04420 or IDFEBDIA_03246

25. aminopeptidase, EC 3.4.13.18
   H2O + Gly-Met <=> Glycine + L-Methionine  (cytosol)
   Genes: IDFEBDIA_00580

26. Gly-Leu aminopeptidase, EC 3.4.11.2
   H2O + Gly-Leu <=> Glycine + L-Leucine  (cytosol)
   Genes: IDFEBDIA_00580

27. methionyl aminopeptidase
   H2O + gly-asn-L <=> Glycine + L-Asparagine  (cytosol)
   Genes: IDFEBDIA_00580

28. Sulfate adenyltransferase
   H2O + ATP + GTP + Sulfate => Phosphate + PPi + GDP + H+ + APS  (cytosol)
   Genes: IDFEBDIA_01597 and IDFEBDIA_01596

29. O-Succinylbenzoyl-CoA 1,4-dihydroxy-2-naphthoate-lyase, EC 4.1.3.36
   Succinylbenzoyl-CoA => CoA + 1-4-Dihydroxy-2-naphthoate  (cytosol)
   Genes: IDFEBDIA_01248

30. Lactose galactohydrolase, EC 3.2.1.108, 3.2.1.23
   H2O + LACT <=> D-Glucose + Galactose  (cytosol)
   Genes: IDFEBDIA_00148 or IDFEBDIA_00553 or IDFEBDIA_00640 or IDFEBDIA_00552 or IDFEBDIA_00825 or IDFEBDIA_00272 or IDFEBDIA_00738 or IDFEBDIA_01592 or IDFEBDIA_00276 or IDFEBDIA_00031 or IDFEBDIA_01880 or IDFEBDIA_00821 or IDFEBDIA_00315 or IDFEBDIA_01746

31. Maltodextrin glucosidase (maltopentaose)
   H2O + Maltopentaose <=> D-Glucose + Maltotetraose  (cytosol)
   Genes: IDFEBDIA_01022 or IDFEBDIA_01274 or IDFEBDIA_01144

32. Maltodextrin glucosidase (maltohexaose)
   H2O + Maltohexaose <=> D-Glucose + Maltopentaose  (cytosol)
   Genes: IDFEBDIA_01022 or IDFEBDIA_01274 or IDFEBDIA_01144

33. D-glucose aldose-ketose-isomerase, EC 5.3.1.5
   D-Glucose <=> D-Fructose  (cytosol)
   Genes: IDFEBDIA_02305

34. ATP:D-fructose 6-phosphotransferase, EC 2.7.1.1, 2.7.1.4
   ATP + D-Fructose => ADP + H+ + D-fructose-6-phosphate  (cytosol)
   Genes: IDFEBDIA_00127

35. D-mannose-6-phosphate aldose-ketose-isomerase, EC 5.3.1.8
   D-mannose-6-phosphate <=> D-fructose-6-phosphate  (cytosol)
   Genes: IDFEBDIA_01584

36. D-glucose-6-phosphate aldose-ketose-isomerase, EC 5.3.1.9
   D-glucose-6-phosphate <=> D-fructose-6-phosphate  (cytosol)
   Genes: IDFEBDIA_03609

37. Amylomaltase (maltohexaose), EC 2.4.1.25
   Maltose + Maltohexaose <=> D-Glucose + Maltoheptaose  (cytosol)
   Genes: IDFEBDIA_03626

38. Maltodextrin phosphorylase (maltopentaose)
   Phosphate + Maltopentaose <=> Glucose-1-phosphate + Maltotetraose  (cytosol)
   Genes: IDFEBDIA_02724

39. 1,4-alpha-glucan-branching enzyme
   Phosphate + Glycogen <=> Glucose-1-phosphate + glycogen(n-1)  (cytosol)
   Genes: IDFEBDIA_02724

40. Maltodextrin phosphorylase (maltohexaose)
   Phosphate + Maltohexaose <=> Glucose-1-phosphate + Maltopentaose  (cytosol)
   Genes: IDFEBDIA_02724

41. diacylglycerol kinase (n-C14:1), EC 2.7.1.107
   ATP + 1,2-Diacyl-sn-glycerol ditetradec-7-enoyl => ADP + 1,2-ditetradec-7-enoyl-sn-glycerol 3-phosphate  (cytosol)
   Genes: IDFEBDIA_02156

42. CDP-diacylglycerol synthetase (n-C14:1), EC 2.7.7.41
   CTP + 1,2-ditetradec-7-enoyl-sn-glycerol 3-phosphate => PPi + H+ + CDP-1,2-ditetradec-7-enoylglycerol  (cytosol)
   Genes: IDFEBDIA_00676

43. Phosphatidylserine syntase (n-C14:1), EC 2.7.8.8
   L-Serine + CDP-1,2-ditetradec-7-enoylglycerol => CMP + 2 H+ + phosphatidylserine ditetradec-7-enoyl  (cytosol)
   Genes: IDFEBDIA_00614

44. Phosphatidylserine decarboxylase (n-C14:1), EC 4.1.1.65
   2 H+ + phosphatidylserine ditetradec-7-enoyl => CO2 + phosphatidylethanolamine ditetradec-7-enoyl  (cytosol)
   Genes: IDFEBDIA_00615

45. anteisoheptadecanoyl-Diacylglycerol kinase, EC 2.7.1.107
   ATP + 1,2-Dianteisoheptadecanoyl-sn-glycerol <=> ADP + 1,2-dianteisoheptadecanoyl-sn-glycerol 3-phosphate  (cytosol)
   Genes: IDFEBDIA_02156

46. anteisoheptadecanoyl-phosphatidate cytidylyltransferase, EC 2.7.7.41
   CTP + 1,2-dianteisoheptadecanoyl-sn-glycerol 3-phosphate => PPi + H+ + CDP-1,2-dianteisoheptadecanoylglycerol  (cytosol)
   Genes: IDFEBDIA_00676

47. anteisoheptadecanoyl-CDPdiacylglycerol-serine O-phosphatidyltransferase, EC 2.7.8.8
   L-Serine + CDP-1,2-dianteisoheptadecanoylglycerol => CMP + 2 H+ + Dianteisoheptadecanoylphosphatidylserine  (cytosol)
   Genes: IDFEBDIA_00614

48. anteisoheptadecanoyl-phosphatidylserine decarboxylase, EC 4.1.1.65
   2 H+ + Dianteisoheptadecanoylphosphatidylserine => CO2 + Dianteisoheptadecanoylphosphatidylethanolamine  (cytosol)
   Genes: IDFEBDIA_00615

49. 6-methyl-trans-oct-2-enoyl-ACP:NAD+ oxidoreductase (A-specific), EC 1.3.1.0
   NADH + H+ + 6-methyl-trans-oct-2-enoyl-ACP => NAD + 6-methyl-octanoyl-ACP  (cytosol)
   Genes: IDFEBDIA_00864

50. 5-methyl-3-hydroxy-hexanoyl-ACP hydro-lyase, EC 4.2.1.0
   5-methyl-3-hydroxy-hexanoyl-ACP <=> H2O + 5-methyl-trans-hex-2-enoyl-ACP  (cytosol)
   Genes: IDFEBDIA_00799

51. 5-methyl-trans-hex-2-enoyl-ACP:NAD+ oxidoreductase (A-specific), EC 1.3.1.0
   NADH + H+ + 5-methyl-trans-hex-2-enoyl-ACP => NAD + 5-methyl-hexanoyl-ACP  (cytosol)
   Genes: IDFEBDIA_00864

52. NADH dehydrogenase (menaquinone-8 & 0 protons), EC 1.6.5.3
   NADH + H+ + Menaquinone 8 => NAD + Menaquinol 8  (cytosol)
   Genes: IDFEBDIA_01535

53. 7-methyl-3-hydroxy-octanoyl-ACP hydro-lyase, EC 4.2.1.0
   7-methyl-3-hydroxy-octanoyl-ACP <=> H2O + 7-methyl-trans-oct-2-enoyl-ACP  (cytosol)
   Genes: IDFEBDIA_00799

54. 7-methyl-trans-oct-2-enoyl-ACP:NAD+ oxidoreductase (A-specific), EC 1.3.1.0
   NADH + H+ + 7-methyl-trans-oct-2-enoyl-ACP => NAD + 7-methyl-octanoyl-ACP  (cytosol)
   Genes: IDFEBDIA_00864

55. 12-methyl-trans-tetra-dec-2-enoyl-ACP:NAD+ oxidoreductase (A-specific), EC 1.3.1.0
   NADH + H+ + 12-methyl-trans-tetra-dec-2-enoyl-ACP => NAD + 12-methyl-tetra-decanoyl-ACP  (cytosol)
   Genes: IDFEBDIA_00864

56. quinone reductase, EC 1.6.5.2, 1.6.5.3
   NADH + H+ + 2-Demethylmenaquinone 8 => NAD + 2-Demethylmenaquinol 8  (cytosol)
   Genes: IDFEBDIA_01535

57. Spermidine acetyltransferase (N8), EC 2.3.1.57
   Acetyl-CoA + Spermidine => CoA + H+ + N8-Acetylspermidine  (cytosol)
   Genes: IDFEBDIA_02040

58. dihydroorotic acid (menaquinone-8), EC 1.3.3.1
   S-Dihydroorotate + Menaquinone 8 => Orotate + Menaquinol 8  (cytosol)
   Genes: IDFEBDIA_02151

59. ATP:L-selenomethione S-adenosyltransferase, EC 2.5.1.6
   H2O + ATP + Selenomethionine => Phosphate + PPi + H+ + Se-Adenosylselenomethionine  (cytosol)
   Genes: IDFEBDIA_00068

60. methionyl aminopeptidase
   H2O + gly-pro-L => Glycine + L-Proline  (cytosol)
   Genes: IDFEBDIA_00580

61. FACOAL150(anteiso), EC 6.2.1.3
   ATP + CoA + fa4 => PPi + AMP + fa4coa  (cytosol)
   Genes: IDFEBDIA_01817 or IDFEBDIA_00307 or IDFEBDIA_02134

62. N-Acetyl-D-glucosamine(anhydrous)N-Acetylmuramyl-tetrapeptide beta -1,4-N-acetylglucosaminidase
   H2O + N-Acetyl-D-glucosamine(anhydrous)N-Acetylmuramyl-tetrapeptide <=> N-Acetyl-D-glucosamine + 1,6-anhydrous-N-Acetylmuramyl-tetrapeptide  (cytosol)
   Genes: IDFEBDIA_02126

63. anhydrous-N-Acetylmuramyl-tetrapeptide amidase
   H2O + 1,6-anhydrous-N-Acetylmuramyl-tetrapeptide <=> L-alanine-D-glutamate-meso-2,6-diaminoheptanedioate-D-alanine + 1,6-anhydrous-N-Acetylmuramate  (cytosol)
   Genes: IDFEBDIA_02773 or IDFEBDIA_03621

64. N-Acetyl-D-glucosamine(anhydrous)N-Acetylmuramyl-tetrapeptide amidase
   H2O + N-Acetyl-D-glucosamine(anhydrous)N-Acetylmuramyl-tetrapeptide <=> L-alanine-D-glutamate-meso-2,6-diaminoheptanedioate-D-alanine + N-Acetyl-D-glucosamine(anhydrous)N-Acetylmuramic acid  (cytosol)
   Genes: IDFEBDIA_02773 or IDFEBDIA_03621

65. N-Acetyl-D-glucosamine(anhydrous)N-Acetylmuramyl-tripeptide amidase
   H2O + N-Acetyl-D-glucosamine(anhydrous)N-Acetylmuramyl-tripeptide <=> L-alanine-D-glutamate-meso-2,6-diaminoheptanedioate + N-Acetyl-D-glucosamine(anhydrous)N-Acetylmuramic acid  (cytosol)
   Genes: IDFEBDIA_02773 or IDFEBDIA_03621

66. anhydrous-N-Acetylmuramyl-tripeptide amidase
   H2O + 1,6-anhydrous-N-Acetylmuramyl-tripeptide <=> L-alanine-D-glutamate-meso-2,6-diaminoheptanedioate + 1,6-anhydrous-N-Acetylmuramate  (cytosol)
   Genes: IDFEBDIA_02773 or IDFEBDIA_03621

67. isopentadecanoyl-Diacylglycerol kinase, EC 2.7.1.107
   ATP + 1,2-Diisopentadecanoyl-sn-glycerol <=> ADP + 1,2-diisopentadecanoyl-sn-glycerol 3-phosphate  (cytosol)
   Genes: IDFEBDIA_02156

68. isopentadecanoyl-phosphatidate cytidylyltransferase, EC 2.7.7.41
   CTP + 1,2-diisopentadecanoyl-sn-glycerol 3-phosphate => PPi + H+ + CDP-1,2-diisopentadecanoylglycerol  (cytosol)
   Genes: IDFEBDIA_00676

69. isopentadecanoyl-CDPdiacylglycerol-serine O-phosphatidyltransferase, EC 2.7.8.8
   L-Serine + CDP-1,2-diisopentadecanoylglycerol => CMP + 2 H+ + Diisopentadecanoylphosphatidylserine  (cytosol)
   Genes: IDFEBDIA_00614

70. isopentadecanoyl-phosphatidylserine decarboxylase, EC 4.1.1.65
   2 H+ + Diisopentadecanoylphosphatidylserine => CO2 + Diisopentadecanoylphosphatidylethanolamine  (cytosol)
   Genes: IDFEBDIA_00615

71. 8-methyl-trans-dec-2-enoyl-ACP:NAD+ oxidoreductase (A-specific), EC 1.3.1.0
   NADH + H+ + 8-methyl-trans-dec-2-enoyl-ACP => NAD + 8-methyl-decanoyl-ACP  (cytosol)
   Genes: IDFEBDIA_00864

72. diacylglycerol kinase (n-C18:1), EC 2.7.1.107
   ATP + 1,2-Diacyl-sn-glycerol dioctadec-11-enoyl <=> ADP + 1,2-dioctadec-11-enoyl-sn-glycerol 3-phosphate  (cytosol)
   Genes: IDFEBDIA_02156

73. CDP-diacylglycerol synthetase (n-C18:1), EC 2.7.7.41
   CTP + 1,2-dioctadec-11-enoyl-sn-glycerol 3-phosphate => PPi + H+ + CDP-1,2-dioctadec-11-enoylglycerol  (cytosol)
   Genes: IDFEBDIA_00676

74. Phosphatidylserine syntase (n-C18:1), EC 2.7.8.8
   L-Serine + CDP-1,2-dioctadec-11-enoylglycerol => CMP + 2 H+ + phosphatidylserine dioctadec-11-enoyl  (cytosol)
   Genes: IDFEBDIA_00614

75. Phosphatidylserine decarboxylase (n-C18:1), EC 4.1.1.65
   2 H+ + phosphatidylserine dioctadec-11-enoyl => CO2 + phosphatidylethanolamine dioctadec-11-enoyl  (cytosol)
   Genes: IDFEBDIA_00615

76. diacylglycerol kinase (n-C16:0), EC 2.7.1.107
   ATP + 1,2-Diacyl-sn-glycerol dihexadecanoyl => ADP + 1,2-dihexadecanoyl-sn-glycerol 3-phosphate  (cytosol)
   Genes: IDFEBDIA_02156

77. CDP-diacylglycerol synthetase (n-C16:0), EC 2.7.7.41
   CTP + 1,2-dihexadecanoyl-sn-glycerol 3-phosphate => PPi + H+ + CDP-1,2-dihexadecanoylglycerol  (cytosol)
   Genes: IDFEBDIA_00676

78. Phosphatidylserine syntase (n-C16:0), EC 2.7.8.8
   L-Serine + CDP-1,2-dihexadecanoylglycerol => CMP + 2 H+ + phosphatidylserine dihexadecanoyl  (cytosol)
   Genes: IDFEBDIA_00614

79. Phosphatidylserine decarboxylase (n-C16:0), EC 4.1.1.65
   2 H+ + phosphatidylserine dihexadecanoyl => CO2 + phosphatidylethanolamine dihexadecanoyl  (cytosol)
   Genes: IDFEBDIA_00615

80. 14-methyl-trans-pentadec-2-enoyl-ACP:NAD+ oxidoreductase (A-specific), EC 1.3.1.0
   NADH + H+ + 14-methyl-trans-pentadec-2-enoyl-ACP => NAD + 14-methyl-pentadecanoyl-ACP  (cytosol)
   Genes: IDFEBDIA_00864

81. 13-methyl-trans-tetra-dec-2-enoyl-ACP:NAD+ oxidoreductase (A-specific), EC 1.3.1.0
   NADH + H+ + 13-methyl-trans-tetra-dec-2-enoyl-ACP => NAD + 13-methyl-tetra-decanoyl-ACP  (cytosol)
   Genes: IDFEBDIA_00864

82. 10-methyl-trans-undec-2-enoyl-ACP:NAD+ oxidoreductase (A-specific), EC 1.3.1.0
   NADH + H+ + 10-methyl-trans-undec-2-enoyl-ACP => NAD + 10-methyl-undecanoyl-ACP  (cytosol)
   Genes: IDFEBDIA_00864

83. 6-methyl-trans-hept-2-enoyl-ACP:NAD+ oxidoreductase (A-specific), EC 1.3.1.0
   NADH + H+ + 6-methyl-trans-hept-2-enoyl-ACP => NAD + 6-methyl-heptanoyl-ACP  (cytosol)
   Genes: IDFEBDIA_00864

84. 11-methyl-3-hydroxy-dodecanoyl-ACP hydro-lyase, EC 4.2.1.0
   11-methyl-3-hydroxy-dodecanoyl-ACP <=> H2O + 11-methyl-trans-dodec-2-enoyl-ACP  (cytosol)
   Genes: IDFEBDIA_00799

85. 11-methyl-trans-dodec-2-enoyl-ACP:NAD+ oxidoreductase (A-specific), EC 1.3.1.0
   NADH + H+ + 11-methyl-trans-dodec-2-enoyl-ACP => NAD + 11-methyl-dodecanoyl-ACP  (cytosol)
   Genes: IDFEBDIA_00864

86. 3-hydroxyacyl-[acyl-carrier-protein] dehydratase (n-C12:1), EC 4.2.1.61
   (R)-3-hydroxy-cis-dodec-5-enoyl-[acyl-carrier protein] <=> H2O + trans-3-cis-5-dodecenoyl-[acyl-carrier protein]  (cytosol)
   Genes: IDFEBDIA_00799

87. murein D,D-carboxypeptidase (murein5p4p) (periplasm), EC 3.4.16.4
   H2O + two linked disacharide pentapeptide and tetrapeptide murein units (uncrosslinked, middle of chain) <=> D-Alanine + two linked disacharide tetrapeptide murein units (uncrosslinked, middle of chain)  (cytosol)
   Genes: IDFEBDIA_00026

88. murein D,D-carboxypeptidase (murein5px4p) (periplasm), EC 3.4.16.4
   H2O + two disacharide linked murein units, pentapeptide crosslinked tetrapeptide (A2pm->D-ala) (middle of chain) <=> D-Alanine + two disacharide linked murein units, tetrapeptide corsslinked tetrapeptide (A2pm->D-ala) (middle of chain)  (cytosol)
   Genes: IDFEBDIA_00026

89. UDP-N-acetylmuramoyl-L-alanyl-D-gamma-glutamyl-meso-2,6-diaminopimelate-D-alanine L,D-carboxypeptidase
   H2O + UDP-N-acetylmuramoyl-L-alanyl-D-gamma-glutamyl-meso-2,6-diaminopimelate-D-alanine <=> D-Alanine + UDP-N-acetylmuramoyl-L-alanyl-D-gamma-glutamyl-meso-2-6-diaminopimelate  (cytosol)
   Genes: IDFEBDIA_04193

90. D-alanine-poly(phosphoribitol) ligase, EC 6.1.1.13
   45 ATP + 45 D-Alanine + Prenol-45n teichoic acid => 45 PPi + 45 AMP + 90 H+ + Prenol-45n teichoic acid-alanine substituted  (cytosol)
   Genes: IDFEBDIA_03105 and IDFEBDIA_03103

91. murein D,D-endopeptidase (murein4px4p) (periplasm)
   H2O + two disacharide linked murein units, tetrapeptide corsslinked tetrapeptide (A2pm->D-ala) (middle of chain) <=> two linked disacharide tetrapeptide murein units (uncrosslinked, middle of chain)  (cytosol)
   Genes: IDFEBDIA_00026

92. 14-methyl-3-hydroxy-hexa-decanoyl-ACP hydro-lyase, EC 4.2.1.0
   14-methyl-3-hydroxy-hexa-decanoyl-ACP <=> H2O + 14-methyl-trans-hexa-dec-2-enoyl-ACP  (cytosol)
   Genes: IDFEBDIA_00799

93. 14-methyl-trans-hexa-dec-2-enoyl-ACP:NAD+ oxidoreductase (A-specific), EC 1.3.1.0
   NADH + H+ + 14-methyl-trans-hexa-dec-2-enoyl-ACP => NAD + 14-methyl-hexa-decanoyl-ACP  (cytosol)
   Genes: IDFEBDIA_00864

94. aminopeptidase, EC 3.4.13.18
   H2O + Ala-Leu => L-Alanine + L-Leucine  (cytosol)
   Genes: IDFEBDIA_00580

95. 15-methyl-3-hydroxy-hexa-decanoyl-ACP hydro-lyase, EC 4.2.1.0
   15-methyl-3-hydroxy-hexa-decanoyl-ACP <=> H2O + 15-methyl-trans-hexa-dec-2-enoyl-ACP  (cytosol)
   Genes: IDFEBDIA_00799

96. 15-methyl-trans-hexa-dec-2-enoyl-ACP:NAD+ oxidoreductase (A-specific), EC 1.3.1.0
   NADH + H+ + 15-methyl-trans-hexa-dec-2-enoyl-ACP => NAD + 15-methyl-hexa-decanoyl-ACP  (cytosol)
   Genes: IDFEBDIA_00864

97. FACOAL170(anteiso), EC 6.2.1.3
   ATP + CoA + fa12 => PPi + AMP + fa12coa  (cytosol)
   Genes: IDFEBDIA_01817 or IDFEBDIA_00307 or IDFEBDIA_02134

98. dTDP-6-deoxy-L-mannose:NADP+ 4-oxidoreductase, EC 1.1.1.133
   NADP + GDP-L-rhamnose <=> NADPH + H+ + GDP-4-oxo-L-rhamnose  (cytosol)
   Genes: IDFEBDIA_01842 or IDFEBDIA_01241 or IDFEBDIA_02183

99. isohexadecanoyl-Diacylglycerol kinase, EC 2.7.1.107
   ATP + 1,2-Diisohexadecanoyl-sn-glycerol => ADP + 1,2-diisohexadecanoyl-sn-glycerol 3-phosphate  (cytosol)
   Genes: IDFEBDIA_02156

100. isohexadecanoyl-phosphatidate cytidylyltransferase, EC 2.7.7.41
   CTP + 1,2-diisohexadecanoyl-sn-glycerol 3-phosphate => PPi + H+ + CDP-1,2-diisohexadecanoylglycerol  (cytosol)
   Genes: IDFEBDIA_00676

101. isohexadecanoyl-CDPdiacylglycerol-serine O-phosphatidyltransferase, EC 2.7.8.8
   L-Serine + CDP-1,2-diisohexadecanoylglycerol => CMP + 2 H+ + Diisohexadecanoylphosphatidylserine  (cytosol)
   Genes: IDFEBDIA_00614

102. isohexadecanoyl-phosphatidylserine decarboxylase, EC 4.1.1.65
   2 H+ + Diisohexadecanoylphosphatidylserine => CO2 + Diisohexadecanoylphosphatidylethanolamine  (cytosol)
   Genes: IDFEBDIA_00615

103. diacylglycerol kinase (n-C18:0), EC 2.7.1.107
   ATP + 1,2-Diacyl-sn-glycerol dioctadecanoyl => ADP + 1,2-dioctadecanoyl-sn-glycerol 3-phosphate  (cytosol)
   Genes: IDFEBDIA_02156

104. CDP-diacylglycerol synthetase (n-C18:0), EC 2.7.7.41
   CTP + 1,2-dioctadecanoyl-sn-glycerol 3-phosphate => PPi + H+ + CDP-1,2-dioctadecanoylglycerol  (cytosol)
   Genes: IDFEBDIA_00676

105. Phosphatidylserine syntase (n-C18:0), EC 2.7.8.8
   L-Serine + CDP-1,2-dioctadecanoylglycerol => CMP + 2 H+ + phosphatidylserine dioctadecanoyl  (cytosol)
   Genes: IDFEBDIA_00614